One subsystem of Model Exported from COBRA Toolbox (emilpaulitz/PCM), a genome-scale metabolic model of an organism or community that the file does not name: 4 reactions and 7 genes.

1. alpha-D-Glucose 6-phosphate ketol-isomerase, EC 5.3.1.9
   alpha-D-Glucose 6-phosphate <-> D-Fructose 6-phosphate  (chloroplast)
   Genes: ATZin9_4G32030
   Rhea 11816, 11817; KEGG R02740; MetaNetX MNXR197739

2. Phosphoglucomutase, EC 5.4.2.2
   beta-D-glucose 6-phosphate <-> Glucose 1-phosphate  (chloroplast)
   Genes: ATZin9_5G50290
   KEGG R08639; MetaNetX MNXR145962

3. alpha-D-glucose 1,6-phosphomutase, EC 5.4.2.2
   2 H+, proton + Glucose 1-phosphate <-> D-Glucose 6-phosphate  (chloroplast)
   Genes: ATZin9_5G50290
   KEGG R08639; MetaNetX MNXR145962

4. G1P adenylyltransferase, EC 2.7.7.27
   Adenosine 5-triphosphate + H+, proton + Glucose 1-phosphate -> Diphosphate, Pyrophosphate + ADP-Glucose  (chloroplast)
   Genes: (At1g27680 and ATZin9_1G14470) or (At1g27680 and ATZin9_5G46980) or (ATZin9_1G14470 and ATZin9_2G22660) or (ATZin9_1G14470 and ATZin9_5G26770) or (ATZin9_2G22660 and ATZin9_5G46980) or (ATZin9_5G26770 and ATZin9_5G46980)
   Rhea 12120, 12121; KEGG R00948; MetaNetX MNXR145051

Genes: ATZin9_4G32030, ATZin9_5G50290, At1g27680, ATZin9_1G14470, ATZin9_5G46980, ATZin9_2G22660, ATZin9_5G26770

Subsystem: MetaCyc:starch biosynthesis